halo_metacycmodel_80 (Halo-GEM): siroheme biosynthesis
Organism: an organism that the file does not name
4 reactions and 2 genes.

1. uroporphyrinogen-III C-methyltransferase;uroporphyrin-III (C2)-methyltransferase;S-adenosyl-L-methionine:uroporphyrinogen-III C-methyltransferase;uroporphyrinogen-III (C2)-methyltransferase
   S-Adenosyl-L-methionine + uroporphyrinogen-III -> S-adenosyl-L-homocysteine + precorrin-1 + H+  (system)
   Genes: g2847 or g3651

2. uroporphyrinogen-III (C7)-methyltransferase;uroporphyrin-III (C7)-methyltransferase;precorrin-1 C-methyltransferase;S-adenosyl-L-methionine:precorrin-1 C-methyltransferase
   precorrin-1 + S-Adenosyl-L-methionine -> S-adenosyl-L-homocysteine + precorrin-2  (system)
   Genes: g2847 or g3651

3. precorrin-2 dehydrogenase, EC 1.3.1.76
   precorrin-2 + NAD+ -> NADH + 2 H+ + sirohydrochlorin  (system)
   Genes: g2847 or g3651

4. sirohydrochlorin ferrochelatase, EC 4.99.1.4
   Fe2+ + sirohydrochlorin -> 2 H+ + siroheme  (system)
   Genes: g2847 or g3651

Genes: g2847, g3651